One subsystem of AGORA2 Escherichia coli FVEC1302, a genome-scale metabolic model of Escherichia coli FVEC1302, version 2.01: 16 reactions and 29 genes.

1. ADP:alpha-D-aldose-1-phosphate adenylyltransferase
   ADP + beta-L-Aldose 1-phosphate <=> ADP-aldose + hydrogenphosphate  (cytosol)
   Genes: WP_001090392.1

2. Amide hydrolase
   Amide + Water <=> R total + Ammonium  (cytosol)
   Genes: WP_001309894.1 or ECFG_RS00490

3. cyclic 2,3-diphosphoglycerate synthase
   2,3-bisphosphonato-D-glycerate(5-) + ATP + proton <=> ADP + Cyclic 2,3-bisphospho-D-glycerate + hydrogenphosphate  (cytosol)
   Genes: WP_001219242.1 or ECFG_RS07110

4. D-Glyceraldehyde 3-phosphate phosphatase
   L-arginine + Glyceraldehyde 3-phosphate <=> proton + L-N2-(2-Carboxyethyl)arginine + hydrogenphosphate  (cytosol)
   Genes: ECFG_RS04355 or WP_000357259.1

5. Carboxylic Acid Dissociation, EC 4.2.1.1
   Carbon dioxide + Water <=> proton + Bicarbonate  (cytosol)
   Genes: WP_000658644.1 or ECFG_RS21680 or ECFG_RS20015 or WP_000651599.1

6. Peptidylproline Cis-Trans-Isomerase, EC 5.2.1.8
   Peptidylproline-(Omega=0) <=> Peptidylproline-(Omega=180)  (cytosol)
   Genes: WP_000861334.1

7. Aminoacyl-tRNA Aminoacylhydrolase, EC 3.1.1.29
   N-Substituted-Aminoacyl-tRNA + Water => N-Substituted-Amino-Acid + tRNA  (cytosol)
   Genes: ECFG_RS01150

8. S-Adenosyl-L-Methionine:2- (3-Carboxy-3-Aminopropyl)-L-Histidine Methyltransferase, EC 2.1.1.98
   Peptide-2-[3-Carboxy-3-(Methylammonio)Propyl]-L-Histidine + S-Adenosyl-L-homocysteine + proton <=> Peptide-2-(3-Carboxy-3-Aminopropyl)-L-Histidine + S-Adenosyl-L-methionine  (cytosol)
   Genes: WP_000068693.1

9. alcohol:NAD+ oxidoreductase
   2-Hydroxymethylnaphthalene + Nicotinamide adenine dinucleotide <=> 2-Naphthaldehyde + proton + Nicotinamide adenine dinucleotide - reduced  (cytosol)
   Genes: ECFG_RS13935 or WP_001362455.1 or ECFG_RS23155 or WP_001058802.1 or ECFG_RS14810 or WP_000645191.1 or ECFG_RS20080 or ECFG_RS02305

10. alcohol:NAD+ oxidoreductase
   1-Hydroxymethylnaphthalene + Nicotinamide adenine dinucleotide <=> 1-Naphthaldehyde + proton + Nicotinamide adenine dinucleotide - reduced  (cytosol)
   Genes: ECFG_RS02305 or ECFG_RS20080 or WP_000645191.1 or ECFG_RS14810 or WP_001058802.1 or ECFG_RS23155 or ECFG_RS13935 or WP_001362455.1

11. Orthophosphoric-monoester phosphohydrolase (alkaline optimum)
   Water + Phosphate monoester <=> proton + alcohol + hydrogenphosphate  (cytosol)
   Genes: WP_000114248.1

12. NAD+:peptide-diphthamide N-(ADP-D-ribosyl)transferase
   Nicotinamide adenine dinucleotide + Peptide diphthamide <=> proton + Nicotinamide + Peptide N-(ADP-D-ribosyl)diphthamide  (cytosol)
   Genes: WP_000477811.1 or ECFG_RS22400

13. primary_alcohol:NAD+ oxidoreductase
   Primary alcohol + Nicotinamide adenine dinucleotide <=> Aldehyde + proton + Nicotinamide adenine dinucleotide - reduced  (cytosol)
   Genes: WP_001362455.1 or ECFG_RS13935 or WP_000645191.1 or ECFG_RS14810 or ECFG_RS23155 or WP_001058802.1 or ECFG_RS20080 or ECFG_RS02305

14. [Acetyl-CoA carboxylase] phosphate phosphohydrolase
   [Acetyl-CoA carboxylase] phosphate + Water <=> [Acetyl-CoA carboxylase] + proton + hydrogenphosphate  (cytosol)
   Genes: WP_000482892.1

15. Peroxidase (Multiple Substrates), EC 1.11.1.21, 1.11.1.6, 1.11.1.7
   Hydrogen peroxide + methanol => formaldehyde + 2 Water  (cytosol)
   Genes: (ECFG_RS12590 or ECFG_RS00560) or (ECFG_RS00560 or WP_001199143.1)

16. Secondary_alcohol:NAD+ oxidoreductase
   Secondary alcohol + Nicotinamide adenine dinucleotide <=> proton + Ketone + Nicotinamide adenine dinucleotide - reduced  (cytosol)
   Genes: ECFG_RS13935 or WP_001362455.1 or WP_000645191.1 or ECFG_RS14810 or WP_001058802.1 or ECFG_RS23155 or ECFG_RS20080 or ECFG_RS02305

Genes: WP_001090392.1, WP_001309894.1, ECFG_RS00490, WP_001219242.1, ECFG_RS07110, ECFG_RS04355, WP_000357259.1, WP_000658644.1, ECFG_RS21680, ECFG_RS20015, WP_000651599.1, WP_000861334.1, ECFG_RS01150, WP_000068693.1, ECFG_RS13935, WP_001362455.1, ECFG_RS23155, WP_001058802.1, ECFG_RS14810, WP_000645191.1, ECFG_RS20080, ECFG_RS02305, WP_000114248.1, WP_000477811.1, ECFG_RS22400, WP_000482892.1, ECFG_RS12590, ECFG_RS00560, WP_001199143.1

Subsystem: Miscellaneous